One subsystem of Lactobacillus cacaonum DSM 21116 (Tjmoutinho/Lactobacillus), a genome-scale metabolic model of Liquorilactobacillus cacaonum DSM 21116: 7 reactions and 4 genes.
The model file names no subsystems; reactions are grouped by the subsystem or pathway that their identifiers have in BiGG, VMH, KEGG or MetaCyc, so a group may be only a fragment of its pathway.

1. N6-Acetyl-LL-2,6-diaminoheptanedioate amidohydrolase, EC 3.5.1.47
   H2O + N-acetyl-LL-2,6-diaminopimelate <-> Acetate + LL-2,6-Diaminopimelate  (cytosol)
   Genes: 1423729_._3_._peg_._532

2. LL-2,6-Diaminoheptanedioate 2-epimerase, EC 5.1.1.7
   LL-2,6-Diaminopimelate <-> meso-2,6-Diaminopimelate  (cytosol)
   Genes: 1423729_._3_._peg_._734

3. meso-2,6-diaminoheptanedioate carboxy-lyase (L-lysine-forming), EC 4.1.1.20
   H+ + meso-2,6-Diaminopimelate <-> CO2 + L-Lysine  (cytosol)
   Genes: 1423729_._3_._peg_._890

4. UDP-N-acetylmuramoyl-L-alanyl-D-glutamate:(L)-meso-2,6-diaminoheptanedioate gamma-ligase (ADP-forming), EC 6.3.2.13
   ATP + meso-2,6-Diaminopimelate + UDP-N-acetylmuramoyl-L-alanyl-D-glutamate -> ADP + Phosphate + H+ + UDP-N-acetylmuramoyl-L-alanyl-D-gamma-glutamyl-meso-2-6-diaminopimelate  (cytosol)

5. UDP-N-acetylmuramoyl-L-alanyl-D-glutamyl-meso-2,6-diaminoheptanedioate:D-alanyl-D-alanine ligase(ADP-forming), EC 6.3.2.10, 6.3.2.15
   ATP + Ala-Ala + UDP-N-acetylmuramoyl-L-alanyl-D-gamma-glutamyl-meso-2-6-diaminopimelate -> ADP + Phosphate + H+ + UDP-N-acetylmuramoyl-L-alanyl-D-glutamyl-6-carboxy-L-lysyl-D-alanyl- D-alanine  (cytosol)

6. rxn03012, EC 3.5.99.-
   L-2-Amino-6-oxopimelate -> H2O + H+ + tetrahydrodipicolinate  (cytosol)

7. Acetyl-CoA:L-2,3,4,5-tetrahydrodipicolinate N2-acetyltransferase, EC 2.3.1.89
   H2O + Acetyl-CoA + tetrahydrodipicolinate <-> CoA + L-2-Acetamido-6-oxopimelate  (cytosol)
   Genes: 1423729_._3_._peg_._531

Subsystem: Lysine biosynthesis